One subsystem of recon3d_qflux_pre190612 (kemplab/FBA-pipeline), a genome-scale metabolic model of Homo sapiens: 10 reactions and 99 genes.

- H2O + Diphosphate → H+ + 2 Orthophosphate in the mitochondrion. Inorganic Diphosphatase (EC 3.6.1.1), encoded by PPA2.
- Ubiquinone-10 [mitochondrion] + Glycerol 3-Phosphate [cytosol] → Dihydroxyacetone Phosphate [cytosol] + Ubiquinol-10 [mitochondrion]. Sn-Glycerol-3-Phosphate: (Acceptor) 2-Oxidoreductase (EC 1.1.5.3), encoded by GPD2.
- FADH2 + Ubiquinone-10 → FAD + Ubiquinol-10 in the mitochondrion. Complex Ii Reaction for Respiratory Chain, encoded by (ETFA) and (ETFB).
- FAD + Glycerol 3-Phosphate → FADH2 + Dihydroxyacetone Phosphate in the mitochondrion. Glycerophosphate Shuttle for Trasnfer of Reducing Equivalents, no gene assigned.
- H2O + Diphosphate → H+ + 2 Orthophosphate in the cytosol. Inorganic Diphosphatase (EC 3.6.1.1), encoded by (PPA1) or (LHPP).
- ADP [mitochondrion] + Orthophosphate [mitochondrion] + 4 H+ [mitochondrial intermembrane space] → H2O [mitochondrion] + 3 H+ [mitochondrion] + ATP [mitochondrion]. ATP synthase (four protons for one ATP), encoded by (ATP5PD) and (ATP5MG) and (ATP5MGL) and (DMAC2L) and (NSF) and (ATP5F1A) and (ATP5F1B) and (ATP5F1C) and (ATP5F1D) and (ATP5F1E) and (ATP5PB) and (ATP5ME) and (ATP5PF) and (ATP5PO) and (ATP5MF) and ((ATP5MC1) or (ATP5MC2) or (ATP5MC3)).
- 5 H+ [mitochondrion] + NADH [mitochondrion] + Ubiquinone-10 [mitochondrion] → NAD+ [mitochondrion] + Ubiquinol-10 [mitochondrion] + 4 H+ [mitochondrial intermembrane space]. NADH2 u10mi, encoded by (NDUFA11) and (NDUFS7) and (MT-ND1) and (MT-ND2) and (MT-ND3) and (MT-ND4) and (MT-ND4L) and (MT-ND5) and (MT-ND6) and (NDUFA1) and (NDUFA2) and (NDUFA3) and (COXFA4) and (NDUFA5) and (NDUFA6) and (NDUFA7) and (NDUFA8) and (NDUFA9) and (NDUFA10) and (NDUFAB1) and (NDUFB1) and (NDUFB2) and (NDUFB3) and (NDUFB4) and (NDUFB5) and (NDUFB6) and (NDUFB7) and (NDUFB8) and (NDUFB9) and (NDUFB10) and (NDUFC1) and (NDUFC2) and (NDUFS1) and (NDUFS2) and (NDUFS3) and (NDUFV1) and (NDUFS4) and (NDUFS5) and (NDUFS6) and (NDUFS8) and (NDUFV2) and (NDUFV3) and (NDUFA13) and (NDUFA12) and (TUSC3).
- 2 H+ [mitochondrion] + 2 Ferricytochrome C [mitochondrion] + Ubiquinol-10 [mitochondrion] → Ubiquinone-10 [mitochondrion] + 2 Ferrocytochrome C [mitochondrion] + 4 H+ [mitochondrial intermembrane space]. CYOR u10mi, encoded by (UQCR11) and (CYC1) and (UQCRQ) and (UQCR10) and (MT-CYB) and (UQCRB) and (UQCRC1) and (UQCRC2) and (UQCRFS1) and (UQCRH).
- Oxygen [mitochondrion] + 7.92 H+ [mitochondrion] + 4 Ferrocytochrome C [mitochondrion] → 1.96 H2O [mitochondrion] + 4 Ferricytochrome C [mitochondrion] + 0.02 Superoxide [mitochondrion] + 4 H+ [mitochondrial intermembrane space]. CYOOm3i, encoded by (COX6B2) and (COX4I1) and (COX5B) and (COX6A1) and (COX6A2) and (COX6B1) and (COX6C) and (COX7A1) and (COX7A2) and (COX7B) and (COX7C) and (COX8A) and (COX7B2) and (COX8C) and (MT-CO1) and (MT-CO2) and (MT-CO3) and (COX4I2) and (COX7A2L) and (COX5A).
- Oxygen [mitochondrion] + 8 H+ [mitochondrion] + 4 Ferrocytochrome C [mitochondrion] → 2 H2O [mitochondrion] + 4 Ferricytochrome C [mitochondrion] + 4 H+ [mitochondrial intermembrane space]. CYOOm2i, encoded by (UQCR11) and (COX4I1) and (COX5B) and (COX6A1) and (COX6A2) and (COX6B1) and (COX6C) and (COX7A2) and (COX7B) and (COX7C) and (COX8A) and (CYC1) and (COX7B2) and (UQCRQ) and (UQCR10) and (COX8C) and (MT-CYB) and (UQCRB) and (UQCRC1) and (UQCRC2) and (UQCRFS1) and (UQCRH) and (COX5A).

Subsystem: Oxidative phosphorylation